One subsystem of Carboxydothermus_hydrogenoformans_Z-2901_SEED_model (yw595/SEED), a genome-scale metabolic model of Carboxydothermus hydrogenoformans: 3 reactions and 10 genes.

- NAD + (S)-3-Hydroxybutyryl-CoA <=> NADH + H+ + Acetoacetyl-CoA in the cytosol. (S)-3-Hydroxybutanoyl-CoA:NAD+ oxidoreductase (EC 1.1.1.35), encoded by peg.2120.
- (R)-3-Hydroxybutanoyl-CoA <=> H2O + Crotonyl-CoA in the cytosol. (3R)-3-Hydroxybutanoyl-CoA hydro-lyase (EC 4.2.1.55), encoded by (peg.1332) or (peg.1748).
- NADH + H+ + Crotonyl-CoA => NAD + Butyryl-CoA in the cytosol. Butanoyl-CoA:(acceptor) 2,3-oxidoreductase (EC 1.3.1.44), encoded by (peg.1365) or (peg.1393) or (peg.1749) or (peg.1754) or (peg.2112) or (peg.2117) or (peg.2124).

Genes: peg.2120, peg.1365, peg.1393, peg.1749, peg.1754, peg.2112, peg.2117, peg.2124, peg.1332, peg.1748

Subsystem: Acetyl-CoA fermentation to Butyrate